One subsystem of AGORA2 Fusobacterium nucleatum subsp animalis 21 1A, a genome-scale metabolic model of Fusobacterium nucleatum subsp animalis 21 1A, version 2.01: 12 reactions and 17 genes.

1. arabinose isomerase, EC 5.3.1.3
   D-Arabinose ⇌ D-ribulose  (cytosol)

2. D-ribulokinase (reversible), EC 2.7.1.16, 2.7.1.47
   ATP + D-ribulose ⇌ ADP + H+ + D-ribulose 5-phosphate(2-)  (cytosol)
   KEGG R01526; MetaNetX MNXR103432

3. Ribulose 5-Phosphate 3-Epimerase, EC 5.1.3.1
   D-ribulose 5-phosphate(2-) ⇌ D-xylulose 5-phosphate(2-)  (cytosol)
   Genes: (HMPREF0404_RS04785 or WP_008795487.1) or (HMPREF0404_RS00395 or WP_008796068.1 or WP_005910083.1)
   KEGG R01529; MetaNetX MNXR104083

4. D-xylulose-5-phosphate:thiamin diphosphate glycolaldehydetransferase
   H+ + Thiamine diphosphate + D-xylulose 5-phosphate(2-) ⇌ alpha,beta-Dihydroxyethyl-ThDP + Glyceraldehyde 3-phosphate  (cytosol)
   Genes: WP_008795770.1 or RO08_RS01315 [WP_008795092.1]

5. Transketolase, EC 2.2.1.1
   alpha-D-Ribose 5-phosphate + D-xylulose 5-phosphate(2-) ⇌ Glyceraldehyde 3-phosphate + Sedoheptulose 7-phosphate  (cytosol)
   Genes: 469601.8.1520_44.peg or 469601.8.1521_43.peg
   MetaNetX MNXR104868

6. Transketolase, EC 2.2.1.1
   D-Erythrose 4-phosphate + D-xylulose 5-phosphate(2-) ⇌ D-Fructose 6-phosphate + Glyceraldehyde 3-phosphate  (cytosol)
   Genes: 469601.8.1520_44.peg or 469601.8.1521_43.peg
   KEGG R01830; MetaNetX MNXR104869

7. ATPSedoheptulose 7-phosphate 1-phosphotransferase, EC 2.7.1.11
   ATP + Sedoheptulose 7-phosphate → ADP + H+ + Sedoheptulose 1,7-bisphosphate  (cytosol)
   Genes: HMPREF0404_RS08085 or pfkA [WP_005905235.1]
   MetaNetX MNXR4174

8. Sedoheptulose 1,7-bisphosphate D-glyceraldehyde-3-phosphate-lyase, EC 4.1.2.13
   Sedoheptulose 1,7-bisphosphate ⇌ Dihydroxyacetone phosphate + D-Erythrose 4-phosphate  (cytosol)
   Genes: HMPREF0404_RS01715
   MetaNetX MNXR2186

9. Ribose-5-Phosphate Isomerase, EC 5.3.1.6
   alpha-D-Ribose 5-phosphate ⇌ D-ribulose 5-phosphate(2-)  (cytosol)
   Genes: 469601.8.1708_40.peg
   MetaNetX MNXR104084

10. Phosphopentomutase, EC 5.4.2.-, 5.4.2.2, 5.4.2.7
   alpha-D-Ribose 1-phosphate ⇌ alpha-D-Ribose 5-phosphate  (cytosol)
   Genes: HMPREF0404_RS00860 or WP_005907407.1
   MetaNetX MNXR103115

11. Phosphoribosylpyrophosphate Synthetase, EC 2.7.6.1
   ATP + alpha-D-Ribose 5-phosphate ⇌ AMP + H+ + 5-Phospho-alpha-D-ribose 1-diphosphate  (cytosol)
   Genes: HMPREF0404_RS09035 or RO08_RS00445 [WP_005910507.1]
   MetaNetX MNXR103215

12. 2-Deoxy-D-Ribose 1-Phosphate 1, 5-Phosphomutase Ec:5.4.2.7
   2-Deoxy-D-ribose 1-phosphate ⇌ 2-deoxy-D-ribose 5-phosphate(2-)  (cytosol)
   Genes: HMPREF0404_RS00860 or WP_005907407.1
   MetaNetX MNXR4396

Genes: HMPREF0404_RS01715, HMPREF0404_RS08085, pfkA, HMPREF0404_RS00860, WP_005907407.1, HMPREF0404_RS09035, RO08_RS00445, HMPREF0404_RS04785, WP_008795487.1, HMPREF0404_RS00395, WP_008796068.1, WP_005910083.1, 469601.8.1708_40.peg, WP_008795770.1, RO08_RS01315, 469601.8.1520_44.peg, 469601.8.1521_43.peg

Subsystem: Pentose phosphate pathway